Cardiolipin Biosynthesis CL(20:2(11Z,14Z)/14:0/20:5(5Z,8Z,11Z,14Z,17Z)/18:4(6Z,9Z,12Z,15Z)) (SMP0671753)

Organism: Rattus norvegicus
Category: Metabolite Pathway / Metabolic

Summary
Cardiolipin (CL) is an important component of the inner mitochondrial membrane where it constitutes about 20% of the total lipid composition. It is essential for the optimal function of numerous enzymes that are involved in mitochondrial energy metabolism (Wikipedia). Cardiolipin biosynthesis occurs mainly in the mitochondria, but there also exists an alternative synthesis route for CDP-diacylglycerol that takes place in the endoplasmic reticulum. This second route may supplement this pathway. All membrane-localized enzymes are coloured dark green in the image. First, dihydroxyacetone phosphate (or glycerone phosphate) from glycolysis is used by the cytosolic enzyme glycerol-3-phosphate dehydrogenase [NAD(+)] to synthesize sn-glycerol 3-phosphate. Second, the mitochondrial outer membrane enzyme glycerol-3-phosphate acyltransferase esterifies an acyl-group to the sn-1 position of sn-glycerol 3-phosphate to form 1-acyl-sn-glycerol 3-phosphate (lysophosphatidic acid or LPA). Third, the enzyme 1-acyl-sn-glycerol-3-phosphate acyltransferase converts LPA into phosphatidic acid (PA or 1,2-diacyl-sn-glycerol 3-phosphate) by esterifying an acyl-group to the sn-2 position of the glycerol backbone. PA is then transferred to the inner mitochondrial membrane to continue cardiolipin synthesis. Fourth, magnesium-dependent phosphatidate cytidylyltransferase catalyzes the conversion of PA into CDP-diacylglycerol. Fifth, CDP-diacylglycerol--glycerol-3-phosphate 3-phosphatidyltransferase synthesizes phosphatidylglycerophosphate (PGP). Sixth, phosphatidylglycerophosphatase and protein-tyrosine phosphatase dephosphorylates PGP to form phosphatidylglycerol (PG). Last, cardiolipin synthase catalyzes the synthesis of cardiolipin by transferring a phosphatidyl group from a second CDP-diacylglycerol to PG. It requires a divalent metal cation cofactor.

References
PMID 15057822, PMID 22673903, PMID 15489334, PMID 15632090